beta-Alanine metabolism in Corynebacterium diphtheriae
Subsystem of KBase model GCF_001457455.1, a genome-scale metabolic model of Corynebacterium diphtheriae. It holds 4 reactions and 4 genes.
The model file names no subsystems; reactions are grouped by the subsystem or pathway that their identifiers have in BiGG, VMH, KEGG or MetaCyc, so a group may be only a fragment of its pathway.

- 3-Hydroxypropanoyl-CoA <=> H2O + Acrylyl-CoA in the cytosol. 3-Hydroxypropionyl-CoA hydro-lyase (EC 4.2.1.116, 4.2.1.17), encoded by AT687_RS03480.
- L-Aspartate + H+ => CO2 + beta-Alanine in the cytosol. L-aspartate 1-carboxy-lyase (beta-alanine-forming) (EC 4.1.1.11, 4.1.1.15), no gene assigned.
- NADH + 2 H+ + beta-Alanine <=> H2O + NAD + 3-Aminopropanal in the cytosol. 3-aminopropanal:NAD+ oxidoreductase (EC 1.2.1.-, 1.2.1.19, 1.2.1.3), encoded by exaC.
- ATP + beta-Alanine + Pantoate => PPi + AMP + 2 H+ + PAN in the cytosol. (R)-Pantoate:beta-alanine ligase (AMP-forming) (EC 6.3.2.1), encoded by AT687_RS09665 and panC.

Genes: AT687_RS03480, exaC, AT687_RS09665, panC